AGORA2 Clostridium sp ATCC 29733: Urea cycle
Organism: Clostridium sp ATCC 29733
3 reactions and 3 genes.

- Acetyl-CoA + L-glutamate => N-acetyl-L-glutamate(2-) + CoA + H+ in the cytosol. N-acetylglutamate synthase (EC 2.3.1.1), encoded by HMPREF0262_RS01470 or HMPREF0262_RS01250.
- N(2)-acetyl-L-ornithine + H2O <=> Acetate + Ornithine in the cytosol. Acetylornithine deacetylase, reversible (EC 3.5.1.14, 3.5.1.16), encoded by HMPREF0262_RS12955.
- L-Glutamate 5-semialdehyde => 1-Pyrroline-5-carboxylate + H2O + H+ in the cytosol. L-Glutamate 5-Semialdehyde Dehydratase (Spontaneous), no gene assigned.

Genes: HMPREF0262_RS01470, HMPREF0262_RS01250, HMPREF0262_RS12955